iCac802 (biosustain/CO2_fixation_models): Reactions with no subsystem (part 1 of 7)
Organism: Clostridium acetobutylicum ATCC 824
1203 reactions and 665 genes.

reaction | equation | compartment | EC | gene rule | PMID
R0013: nadph + o2 + h + 2oph --> h2o + nadp + 2ohph | H+ + NADPH + O2 + 2-Octaprenylphenol → NADP + H2O + 2-Octaprenyl-6-hydroxyphenol | cytoplasm | - | CAC0033 | -
R0024: nadp + 23dhmp <==> nadph + h + (R)-3-Hydroxy-3-methyl-2-oxopentanoate | NADP + 2,3-Dihydroxy-3-methylvalerate ⇌ H+ + NADPH + (R)-3-Hydroxy-3-methyl-2-oxopentanoate | cytoplasm | - | CAC0091 | -
R0023: 2ahbut <==> (R)-3-Hydroxy-3-methyl-2-oxopentanoate | 2-Aceto-2-hydroxybutanoate ⇌ (R)-3-Hydroxy-3-methyl-2-oxopentanoate | cytoplasm | - | CAC0091 | -
R0030: (2) h + sheme <==> scl + fe2 | 2 H+ + Siroheme ⇌ Sirohydrochlorin + Fe2+ | cytoplasm | - | CAC0096 | -
R0031: nad + pre2 <==> nadh + h + scl | NAD + Precorrin 2 ⇌ NADH + H+ + Sirohydrochlorin | cytoplasm | - | CAC0096 or CAC0098 | -
R0459: (2) h + cobalt2 + scl <==> copre2 | 2 H+ + Sirohydrochlorin + Co2+ → Cobalt-precorrin 2 | cytoplasm | - | CAC1373 or CAC0583 | -
R0469: amet + copre2 <==> ahcys + h + copre3 | S-Adenosyl-L-methionine + Cobalt-precorrin 2 ⇌ H+ + S-Adenosyl-homocysteine + Cobalt-precorrin 3 | cytoplasm | - | CAC1379 | -
R0034: (2) amet + uppg3 <==> (2) ahcys + (2) h + pre2 | UroporphyrinogenIII + 2 S-Adenosyl-L-methionine ⇌ 2 H+ + Precorrin 2 + 2 S-Adenosyl-homocysteine | cytoplasm | - | CAC0098 | -
R0153: h + amet + 2dmmq8 <==> ahcys + mqn8 | H+ + S-Adenosyl-L-methionine + 2dmmq7 ⇌ S-Adenosyl-homocysteine + mql7 | cytoplasm | - | CAC0523 and CAC0700 and CAC1284 and CAC1435 and CAC2132 and CAC2784 and CAC2885 and CAC2986 and CAC3154 | -
R0167: amet + codhpre6 <==> ahcys + h + Cobalt-precorrin 7 | S-Adenosyl-L-methionine + Cobalt-precorrin 6B ⇌ H+ + S-Adenosyl-homocysteine + Cobalt-precorrin 7 | cytoplasm | - | CAC0584 | -
R0465: amet + Cobalt-precorrin 5B <==> ahcys + h + copre6 | S-Adenosyl-L-methionine + Cobalt-precorrin 5B ⇌ H+ + S-Adenosyl-homocysteine + Cobalt-precorrin 6 | cytoplasm | - | CAC1377 | -
R0466: amet + Cobalt-precorrin 7 <==> co2 + ahcys + copre8 | S-Adenosyl-L-methionine + Cobalt-precorrin 7 ⇌ S-Adenosyl-homocysteine + CO2 + Cobalt-precorrin 8 | cytoplasm | - | CAC1378 | -
R0467: (2) amet + pre6b <==> co2 + (2) ahcys + (2) h + pre8 | 2 S-Adenosyl-L-methionine + Precorrin 6B ⇌ 2 H+ + 2 S-Adenosyl-homocysteine + CO2 + Precorrin 8 | cytoplasm | - | CAC1378 or CAC0584 | -
R0468: amet + h + pre2 <==> ahcys + pre3a | H+ + Precorrin 2 + S-Adenosyl-L-methionine ⇌ S-Adenosyl-homocysteine + Precorrin 3A | cytoplasm | - | CAC1379 | -
R0470: amet + pre4 <==> ahcys + h + pre5 | S-Adenosyl-L-methionine + Precorrin 4 ⇌ H+ + S-Adenosyl-homocysteine + Precorrin 5 | cytoplasm | - | CAC1380 | -
R0471: amet + copre4 <==> ahcys + copre5 | S-Adenosyl-L-methionine + Cobalt-precorrin 4 ⇌ S-Adenosyl-homocysteine + Cobalt-precorrin 5 | cytoplasm | - | CAC1380 | -
R0474: amet + copre3 <==> ahcys + h + copre4 | S-Adenosyl-L-methionine + Cobalt-precorrin 3 ⇌ H+ + S-Adenosyl-homocysteine + Cobalt-precorrin 4 | cytoplasm | - | CAC1382 | -
R0475: amet + pre3b <==> ahcys + (2) h + pre4 | S-Adenosyl-L-methionine + Precorrin 3B ⇌ 2 H+ + S-Adenosyl-homocysteine + Precorrin 4 | cytoplasm | - | CAC1382 | -
R0804: h2o + ahcys <==> ade + rhcys | H2O + S-Adenosyl-homocysteine ⇌ Adenine + S-Ribosylhomocysteine | cytoplasm | - | CAC2117 | - Closed in the default model.
R0276: h2o + (1) h + ade --> nh4 + hxan | H+ + H2O + Adenine → NH3 + HYXN | cytoplasm | - | CAC0887 | -
R0749: pi + h + din <==> hxan + 2dr1p | H+ + Phosphate + Deoxyinosine ⇌ HYXN + deoxyribose-1-phosphate | cytoplasm | - | CAC2064 | -
R0754: pi + h + ins <==> hxan + r1p | H+ + Phosphate + Inosine ⇌ HYXN + Ribose 1-phosphate | cytoplasm | - | CAC2064 | -
R1213: prpp + hxan --> ppi + imp | PRPP + HYXN → PPi + IMP | cytoplasm | - | CAC3203 | - Closed in the default model.
R0496: h2o + imp <==> fprica | H2O + IMP ⇌ FAICAR | cytoplasm | - | CAC1395 | -
R0497: 10fthf + aicar <==> thf + fprica | AICAR + 10-Formyltetrahydrofolate ⇌ Tetrahydrofolate + FAICAR | cytoplasm | - | CAC1395 | -
R0163: hcys-L + 5mthf <==> met-L + thf | Homocysteine + 5-Methyltetrahydrofolate ⇌ L-Methionine + Tetrahydrofolate | cytoplasm | - | CAC0578 | -
R0016: h2o + met-L + trdox <==> metox + trdrd | H2O + L-Methionine + trdox ⇌ L-Methionine S-oxide + trdrd | cytoplasm | - | CAC0088 | -
R0037: tsul + achms + trdrd <==> ac + so3 + hcys-L + trdox | trdrd + H2S2O3 + O-Acetyl-L-homoserine → trdox + Sulfite + Acetate + Homocysteine | cytoplasm | - | CAC0102 or CAC2783 | -
R0065: h2o + acgam6p <==> ac + gam6p | H2O + N-Acetyl-D-glucosamine 6-phosphate ⇌ Acetate + D-Glucosamine phosphate | cytoplasm | - | CAC0188 | -
R0100: cys-L + achms <==> ac + Cystathionine + h | O-Acetyl-L-homoserine + L-Cysteine ⇌ H+ + Acetate + Cystathionine | cytoplasm | - | CAC0390 | -
R1513: h2o + 26dapime <==> ac + 26dap-LL | H2O + N-acetyl-LL-2,6-diaminopimelate ⇌ Acetate + LL-2,6-Diaminopimelate | cytoplasm | - | - | - Closed in the default model.
R1638: ac + aacoa <==> accoa + acac | Acetate + Acetoacetyl-CoA ⇌ Acetyl-CoA + Acetoacetate | cytoplasm | - | - | -
R0078: h2o + accoa + akg <==> coa + (1) h + hcit | H2O + Acetyl-CoA + 2-Oxoglutarate ⇌ H+ + CoA + Homocitrate | cytoplasm | - | CAC0261 | -
R0225: accoa + ser-L --> coa + acser | L-Serine + Acetyl-CoA → CoA + O-Acetyl-L-serine | cytoplasm | - | CAC0687 | -
R0827: h2s + acser --> ac + h + cys-L | H2S + O-Acetyl-L-serine → H+ + Acetate + L-Cysteine | cytoplasm | - | CAC2235 | -
R1781: h2o + amet + pre5 <==> ahcys + ac + (2) h + pre6a | H2O + S-Adenosyl-L-methionine + Precorrin 5 ⇌ 2 H+ + S-Adenosyl-homocysteine + Acetate + Precorrin 6A | cytoplasm | - | - | -
R1487: h2o + ahcys <==> hcys-L + adn | H2O + S-Adenosyl-homocysteine ⇌ Homocysteine + Adenosine | cytoplasm | - | - | -
R0297: ser-L + hcys-L <==> h2o + Cystathionine | L-Serine + Homocysteine ⇌ H2O + Cystathionine | cytoplasm | - | CAC0931 | -
R0099: h + succ + Cystathionine <==> cys-L + suchms | H+ + Succinate + Cystathionine ⇌ L-Cysteine + O-Succinyl-L-homoserine | cytoplasm | - | CAC0390 | -
R0296: h2o + cys-L --> nh4 + pyr + h2s | H2O + L-Cysteine → Pyruvate + NH3 + H2S | cytoplasm | - | CAC0930 or CAC0391 | -
R0001: ala-L + glx <==> pyr + gly | L-Alanine + Glyoxalate ⇌ Pyruvate + Glycine | cytoplasm | - | CAC0014 | -
R0002: pyr + ser-L <==> ala-L + hpyr | Pyruvate + L-Serine ⇌ L-Alanine + Hydroxypyruvate | cytoplasm | - | CAC0014 | - Closed in the default model.
R0781: h2o + h + met-L-ala-L <==> ala-L + met-L | H+ + H2O + met-L-ala-L ⇌ L-Alanine + L-Methionine | cytoplasm | - | CAC2095 or CAC3111 | -
R0782: h2o + ala-L-Thr-L <==> ala-L + thr-L | H2O + ala-L-Thr-L ⇌ L-Alanine + L-Threonine | cytoplasm | - | CAC2095 or CAC3111 | -
R0786: h2o + ala-L-leu-L <==> ala-L + leu-L | H2O + Ala-Leu ⇌ L-Alanine + L-Leucine | cytoplasm | - | CAC2095 or CAC3111 | -
R0788: h2o + ala-L-his-L <==> ala-L + his-L | H2O + Ala-His ⇌ L-Alanine + L-Histidine | cytoplasm | - | CAC2095 or CAC3111 | -
R0792: h2o + ala-L-gln-L <==> ala-L + gln-L | H2O + Ala-Gln ⇌ L-Alanine + L-Glutamine | cytoplasm | - | CAC2095 or CAC3111 | -
R0793: h2o + L-alagly <==> gly + ala-L | H2O + L-alanylglycine ⇌ L-Alanine + Glycine | cytoplasm | - | CAC2095 or CAC3111 | -
R0499: atp + gly + pram --> adp + pi + h + gar | Glycine + ATP + 5-Phosphoribosylamine → H+ + Phosphate + ADP + GAR | cytoplasm | - | CAC1396 | -
R0492: h2o + methf + gar -->  thf + fgam + (2) h | H2O + 5-10-Methenyltetrahydrofolate + GAR → 2 H+ + Tetrahydrofolate + N-Formyl-GAR | cytoplasm | - | CAC1394 | -
R0842: h2o + gly + mlthf <==> ser-L + thf | Glycine + H2O + 5-10-Methylenetetrahydrofolate ⇌ L-Serine + Tetrahydrofolate | cytoplasm | - | CAC2264 | -
R0209: ser-L --> nh4 + pyr | L-Serine → Pyruvate + NH3 | cytoplasm | - | CAC0673 and CAC0674 | -
R0158: h2o + atp + pyr --> pi + amp + pep + h | Pyruvate + H2O + ATP → H+ + Phosphate + AMP + Phosphoenolpyruvate | cytoplasm | - | CAC0534 | - Closed in the default model.
R0148: gdp + pep  --> pyr + gtp | GDP + Phosphoenolpyruvate → Pyruvate + GTP | cytoplasm | - | CAC0518 and CAC1036 | -
R0260: akg + ala-D <==> pyr + glu-D | 2-Oxoglutarate + D-Alanine ⇌ Pyruvate + D-Glutamate | cytoplasm | - | CAC0792 | -
R0351: accoa + for <==> coa + pyr | Acetyl-CoA + Formate ⇌ Pyruvate + CoA | cytoplasm | - | CAC0980 and CAC0981 | -
R0438: 4-Hydroxy-2-ketopimelate <==> pyr + sucsal | 4-Hydroxy-2-ketopimelate ⇌ Pyruvate + 4-Oxobutanoate | cytoplasm | - | CAC1343 | -
R0533: nad + lac-D <==> nadh + pyr + h | NAD + D-Lactate ⇌ Pyruvate + NADH + H+ | cytoplasm | - | CAC1543 or CAC2691 | - Closed in the default model.
R0664: pep + dha <==> pyr + dhap | Phosphoenolpyruvate + Glycerone ⇌ Pyruvate + Glycerone-phosphate | cytoplasm | - | CAC1820 and CAC3087 | -
R0822: co2 + accoa + h + fdxrd <==> coa + pyr + fdxox | Pyruvate + Oxidizedferredoxin + CoA → H+ + Reducedferredoxin + CO2 + Acetyl-CoA | cytoplasm | - | CAC2229 or CAC2499 | -
R0599: pi + accoa + h <==> coa + actp | H+ + Phosphate + Acetyl-CoA ⇌ CoA + Acetylphosphate | cytoplasm | - | CAC1742 | -
R0602: atp + ac + h <==> adp + actp | ADP + Acetylphosphate → H+ + Acetate + ATP | cytoplasm | - | CAC1743 | -
R1030: h2o + actp --> pi + ac + (2) h | H2O + Acetylphosphate → 2 H+ + Phosphate + Acetate | cytoplasm | - | CAC2830 | - Closed in the default model.
R0721: accoa + ACP <==> coa + acACP | Acetyl-CoA + ACP ⇌ CoA + Acetyl-ACP | cytoplasm | - | CAC2008 and CAC3578 or CAC3573 and CAC3578 | -
R0707: h + malACP + acACP --> co2 + actACP + ACP | H+ + Malonyl-acyl-carrierprotein- + Acetyl-ACP → CO2 + ACP + Acetoacetyl-ACP | cytoplasm | - | CAC2008 and CAC3578 or CAC3573 and CAC3578 | -
R0972: nadp + 3hbACP <==> nadph + h + actACP | NADP + (R)-3-Hydroxybutanoyl-[acyl-carrier protein] ⇌ H+ + NADPH + Acetoacetyl-ACP | cytoplasm | - | CAC2626 or CAC3462 or CAC3574 | -
R1440: (16) nadph + (23) h + actACP + (7) malACP --> (8) h2o + (16) nadp + (7) co2 + (7) ACP + ocdACP | 23 H+ + 16 NADPH + 7 Malonyl-acyl-carrierprotein- + Acetoacetyl-ACP → 16 NADP + 8 H2O + 7 CO2 + 7 ACP + Octadecanoyl-ACP | cytoplasm | - | - | -
R0135: coa + apoACP <==> pap + ACP | CoA + apo-ACP ⇌ Adenosine 3-5-bisphosphate + ACP | cytoplasm | - | CAC0489 | -
R1492: h2o + pap --> pi + amp + (1) h | H2O + Adenosine 3-5-bisphosphate → H+ + Phosphate + AMP | cytoplasm | - | - | -
R1318: ibcoa + ACP <==> coa + cbs_374 | ACP + Isobutyryl-CoA ⇌ CoA + isobutyryl-ACP | cytoplasm | - | CAC3575 | -
R0716: h + malACP + cbs_374 --> co2 + ACP + 4-methyl-3-oxo-pentanoyl-ACP | H+ + Malonyl-acyl-carrierprotein- + isobutyryl-ACP → CO2 + ACP + 4-methyl-3-oxo-pentanoyl-ACP | cytoplasm | - | CAC2008 and CAC3578 or CAC3573 and CAC3578 | -
R1319: 2mbcoa + ACP <==> coa + cbs_99 | ACP + 2-Methylbutyryl-CoA ⇌ CoA + 2-methylbutyryl-ACP | cytoplasm | - | CAC3575 | -
R0729: h + malACP + cbs_99 --> co2 + ACP + 4-methyl-3-oxo-hexanoyl-ACP | H+ + Malonyl-acyl-carrierprotein- + 2-methylbutyryl-ACP → CO2 + ACP + 4-methyl-3-oxo-hexanoyl-ACP | cytoplasm | - | CAC2008 and CAC3578 or CAC3573 and CAC3578 | -
R1320: ivcoa + ACP <==> coa + cbs_378 | ACP + Isovaleryl-CoA ⇌ CoA + isovaleryl-ACP | cytoplasm | - | CAC3575 | -
R0724: h + malACP + cbs_378 --> co2 + ACP + 5-methyl-3-oxo-hexanoyl-ACP | H+ + Malonyl-acyl-carrierprotein- + isovaleryl-ACP → CO2 + ACP + 5-methyl-3-oxo-hexanoyl-ACP | cytoplasm | - | CAC2008 and CAC3578 or CAC3573 and CAC3578 | -
R1321: coa + 14-methyl-pentadecanoyl-ACP <==> fa6coa + ACP | CoA + 14-methyl-pentadecanoyl-ACP ⇌ ACP + fa6coa | cytoplasm | - | CAC3575 | -
R0327: fa6coa + 1-isohexadecanoyl-sn-glycerol 3-phosphate --> coa + 1,2-diisohexadecanoyl-sn-glycerol 3-phosphate | fa6coa + 1-isohexadecanoyl-sn-glycerol 3-phosphate → CoA + 1,2-diisohexadecanoyl-sn-glycerol 3-phosphate | cytoplasm | - | CAC0965 | -
R0410: atp + 1,2-Diisohexadecanoyl-sn-glycerol <==> adp + 1,2-diisohexadecanoyl-sn-glycerol 3-phosphate | ATP + 1,2-Diisohexadecanoyl-sn-glycerol ⇌ ADP + 1,2-diisohexadecanoyl-sn-glycerol 3-phosphate | cytoplasm | - | - | -
R0629: ctp + 1,2-diisohexadecanoyl-sn-glycerol 3-phosphate <==> ppi + CDP-1,2-diisohexadecanoylglycerol | CTP + 1,2-diisohexadecanoyl-sn-glycerol 3-phosphate ⇌ PPi + CDP-1,2-diisohexadecanoylglycerol | cytoplasm | - | CAC1792 | -
R0219: ser-L + CDP-1,2-diisohexadecanoylglycerol --> cmp + h + Diisohexadecanoylphosphatidylserine | L-Serine + CDP-1,2-diisohexadecanoylglycerol → H+ + CMP + Diisohexadecanoylphosphatidylserine | cytoplasm | - | CAC0676 or CAC0798 | -
R0657: glyc3p + CDP-1,2-diisohexadecanoylglycerol <==> cmp + Diisohexadecanoylphosphatidylglycerophosphate | CDP-1,2-diisohexadecanoylglycerol + Glycerol-3-phosphate ⇌ CMP + Diisohexadecanoylphosphatidylglycerophosphate | cytoplasm | - | CAC1814 or CAC3596 | -
R0910: h2o + Diisohexadecanoylphosphatidylglycerophosphate --> pi + h + Diisohexadecanoylphosphatidylglycerol | H2O + Diisohexadecanoylphosphatidylglycerophosphate → H+ + Phosphate + Diisohexadecanoylphosphatidylglycerol | cytoplasm | - | CAC2438 | -
R1250: (2) Diisohexadecanoylphosphatidylglycerol <==> glyc + Isohexadecanoylcardiolipin (B. subtilis) | 2 Diisohexadecanoylphosphatidylglycerol ⇌ Glycerol + Isohexadecanoylcardiolipin (B. subtilis) | cytoplasm | - | CAC3316 | -
R1067: (2) pg120 <==> glyc + clpn120 | 2 Phosphatidylglycerol didodecanoyl ⇌ Glycerol + cardiolipin tetradodecanoyl | cytoplasm | - | CAC2875 and CAC3316 | -
R1251: (2) Dianteisoheptadecanoylphosphatidylglycerol <==> glyc + Anteisoheptadecanoylcardiolipin (B. subtilis) | 2 Dianteisoheptadecanoylphosphatidylglycerol ⇌ Glycerol + Anteisoheptadecanoylcardiolipin (B. subtilis) | cytoplasm | - | CAC3316 | -
R1252: (2) Dianteisopentadecanoylphosphatidylglycerol <==> glyc + Anteisopentadecanoylcardiolipin (B. subtilis) | 2 Dianteisopentadecanoylphosphatidylglycerol ⇌ Glycerol + Anteisopentadecanoylcardiolipin (B. subtilis) | cytoplasm | - | CAC3316 | -
R1253: (2) Diisopentadecanoylphosphatidylglycerol <==> glyc + Isopentadecanoylcardiolipin (B. subtilis) | 2 Diisopentadecanoylphosphatidylglycerol ⇌ Glycerol + Isopentadecanoylcardiolipin (B. subtilis) | cytoplasm | - | CAC3316 | -
R1254: (2) pg180 <==> glyc + Stearoylcardiolipin (B. subtilis) | 2 Phosphatidylglycerol dioctadecanoyl ⇌ Glycerol + Stearoylcardiolipin (B. subtilis) | cytoplasm | - | CAC3316 | -
R1255: (2) Diisotetradecanoylphosphatidylglycerol <==> glyc + Isotetradecanoylcardiolipin (B. subtilis) | 2 Diisotetradecanoylphosphatidylglycerol ⇌ Glycerol + Isotetradecanoylcardiolipin (B. subtilis) | cytoplasm | - | CAC3316 | -
R1256: (2) pg140 <==> glyc + Myristoylcardiolipin (B. subtilis) | 2 Phosphatidylglycerol ditetradecanoyl ⇌ Glycerol + Myristoylcardiolipin (B. subtilis) | cytoplasm | - | CAC3316 | -
R1257: (2) pg160 <==> glyc + Palmitoylcardiolipin (B. subtilis) | 2 Phosphatidylglycerol dihexadecanoyl ⇌ Glycerol + Palmitoylcardiolipin (B. subtilis) | cytoplasm | - | CAC3316 | -
R1258: (2) Diisoheptadecanoylphosphatidylglycerol <==> glyc + Isoheptadecanoylcardiolipin (B. subtilis) | 2 Diisoheptadecanoylphosphatidylglycerol ⇌ Glycerol + Isoheptadecanoylcardiolipin (B. subtilis) | cytoplasm | - | CAC3316 | -
R1268: nadp + glyc <==> nadph + h + glyald | NADP + Glycerol ⇌ H+ + NADPH + D-Glyceraldehyde | cytoplasm | - | CAC3375 and CAP0035 and CAP0162 | - Closed in the default model.
R1421: nad + glyc <==> nadh + h + glyald | NAD + Glycerol ⇌ NADH + H+ + D-Glyceraldehyde | cytoplasm | - | CAP0162 or CAP0035 | -
R1364: h2o + g3pg <==> glyc3p + glyc | H2O + Glycerophosphoglycerol ⇌ Glycerol + Glycerol-3-phosphate | cytoplasm | - | CAP0015 or CAC0430 | -
R0427: fad + glyc3p <==> dhap + fadh2 | FAD + Glycerol-3-phosphate ⇌ FADH2 + Glycerone-phosphate | cytoplasm | - | CAC1322 or CAC0012 | - Closed in the default model.
R0241: g3p <==> dhap | Glyceraldehyde3-phosphate ⇌ Glycerone-phosphate | cytoplasm | - | CAC0711 | -
R0377: dhap + iasp --> (2) h2o + pi + h + quln | Glycerone-phosphate + Iminoaspartate → H+ + Phosphate + 2 H2O + Quinolinate | cytoplasm | - | CAC1025 | -
R0374: (2) h + prpp + quln --> co2 + ppi + nicrnt | 2 H+ + PRPP + Quinolinate → PPi + CO2 + Nicotinate ribonucleotide | cytoplasm | - | CAC1023 | -
R0406: atp + nicrnt <==> ppi + dnad | ATP + Nicotinate ribonucleotide ⇌ PPi + Deamido-NAD | cytoplasm | - | - | -
R0383: atp + nh4 + dnad --> nad + ppi + amp | NH3 + ATP + Deamido-NAD → NAD + PPi + AMP | cytoplasm | - | CAC1050 or CAC1782 | -
R0384: h2o + atp + gln-L + dnad --> nad + ppi + amp + glu-L | H2O + ATP + L-Glutamine + Deamido-NAD → NAD + PPi + AMP + L-Glutamate | cytoplasm | - | CAC1050 or CAC1782 | - Closed in the default model.
R0057: gln-L + f6p <==> glu-L + gam6p | L-Glutamine + D-fructose-6-phosphate ⇌ L-Glutamate + D-Glucosamine phosphate | cytoplasm | - | CAC0158 | -
R0095: akg + ala-B <==> glu-L  + msa | 2-Oxoglutarate + beta-Alanine ⇌ L-Glutamate + 3-Oxopropanoate | cytoplasm | - | CAC0368 and CAC1427 | -
R0246: h2o + nadp + glu-L <==> nadph + nh4 + akg + h | NADP + H2O + L-Glutamate ⇌ H+ + NADPH + NH3 + 2-Oxoglutarate | cytoplasm | - | CAC0737 | - Closed in the default model.
R0247: h2o + nad + glu-L <==> nadh + nh4 + akg + h | NAD + H2O + L-Glutamate ⇌ NADH + H+ + NH3 + 2-Oxoglutarate | cytoplasm | - | CAC0737 | -
R0259: akg + phe-L <==>  phpyr + glu-D | 2-Oxoglutarate + L-Phenylalanine ⇌ Phenylpyruvate + D-Glutamate | cytoplasm | - | CAC0792 | - Closed in the default model.
R1143: akg + phe-L <==> glu-L + phpyr | 2-Oxoglutarate + L-Phenylalanine ⇌ L-Glutamate + Phenylpyruvate | cytoplasm | - | CAC3031 | -
R0357: atp + glu-L + h + trnaglu --> ppi + amp + glutrna | H+ + tRNA-Glu + ATP + L-Glutamate → PPi + L-Glutamyl-tRNA-Glu + AMP | cytoplasm | - | CAC0990 | -
R0029: nadph + h + glutrna <==> nadp + glu1sa + trnaglu | H+ + NADPH + L-Glutamyl-tRNA-Glu ⇌ NADP + L-Glutamate1-semialdehyde + tRNA-Glu | cytoplasm | - | CAC0095 | -
R0035: 5aop <==> glu1sa | 5-Aminolevulinate ⇌ L-Glutamate1-semialdehyde | cytoplasm | - | CAC0099 | -
R0368: akg + asp-L <==> glu-L + oaa | 2-Oxoglutarate + L-Aspartate ⇌ L-Glutamate + Oxaloacetate | cytoplasm | - | CAC1001 or CAC1819 or CAC2297 or CAC3651 | -
R0460: (4) h2o + (4) atp + (4) gln-L + adcobdam <==> (4) adp + (4) pi + (4) glu-L + (4) h + adcobhex | 4 H2O + 4 ATP + 4 L-Glutamine + Adenosyl cobyrinate diamide ⇌ 4 H+ + 4 Phosphate + 4 ADP + 4 L-Glutamate + Adenosylcobyric acid | cytoplasm | - | CAC1374 | -
R0461: h2o + (2) atp + (2) gln-L + hgbyr <==> (2) adp + ppi + (2) glu-L + hgbam | H2O + 2 ATP + 2 L-Glutamine + Hydrogenobyrinate ⇌ PPi + 2 ADP + 2 L-Glutamate + Hydrogenobyrinate diamide | cytoplasm | - | CAC1375 | -
R0462: (2) h2o + (2) atp + (2) gln-L + cobya <==> (2) adp + (2) pi + (2) glu-L + (2) h + co2dam | 2 H2O + 2 ATP + 2 L-Glutamine + Cobyrinate ⇌ 2 H+ + 2 Phosphate + 2 ADP + 2 L-Glutamate + Cob(II)yrinate diamide | cytoplasm | - | CAC1375 | -
R0502: akg + 4abut <==> glu-L + sucsal | 2-Oxoglutarate + GABA ⇌ L-Glutamate + 4-Oxobutanoate | cytoplasm | - | CAC1427 | -
R0523: akg + val-L <==> glu-L + 3mob | 2-Oxoglutarate + L-Valine ⇌ L-Glutamate + 3-Methyl-2-oxobutanoate | cytoplasm | - | CAC1479 or CAC2226 | -
R0524: akg + ile-L <==> glu-L + 3mop | 2-Oxoglutarate + L-Isoleucine ⇌ L-Glutamate + 3MOP | cytoplasm | - | CAC1479 or CAC2226 | -
R0525: akg + leu-L <==> glu-L + 4mop | 2-Oxoglutarate + L-Leucine ⇌ L-Glutamate + 4MOP | cytoplasm | - | CAC1479 or CAC2226 | -
R0531: atp + glu-L + cys-L --> adp + pi + h + glucys | ATP + L-Glutamate + L-Cysteine → H+ + Phosphate + ADP + gamma-Glutamylcysteine | cytoplasm | - | CAC1539 | -
R0532: atp + gly + glucys --> adp + pi + gthrd + h | Glycine + ATP + gamma-Glutamylcysteine → H+ + Phosphate + ADP + GSH | cytoplasm | - | CAC1540 | -
R1445: (2) gthrd + 5(S)-HPETE <==> h2o + gthox + 5-HETE | 2 GSH + 5(S)-HPETE ⇌ H2O + Oxidized glutathione + 5-HETE | cytoplasm | - | - | -
R1446: (2) gthrd + 15(S)-HPETE <==> h2o + gthox + 15(S)-HETE | 2 GSH + 15(S)-HPETE ⇌ H2O + Oxidized glutathione + 15(S)-HETE | cytoplasm | - | - | -
R1625: h2o2 + (2) gthrd --> (2) h2o + gthox | H2O2 + 2 GSH → 2 H2O + Oxidized glutathione | cytoplasm | - | - | -
R0573: nadp + (2) glu-L <==> nadph + akg + gln-L + h | NADP + 2 L-Glutamate ⇌ H+ + NADPH + L-Glutamine + 2-Oxoglutarate | cytoplasm | - | CAC1673 and CAC1674 | -
R0887: akg + sl26da <==> glu-L + sl2a6o | 2-Oxoglutarate + N-Succinyl-L-2,6-diaminopimelate ⇌ L-Glutamate + N-Succinyl-L-2-amino-6-oxopimelate | cytoplasm | - | CAC2380 | -
R0791: h2o + gly-glu-L <==> glu-L + gly | H2O + gly-glu-L ⇌ Glycine + L-Glutamate | cytoplasm | - | CAC2095 or CAC3111 | -
R0795: h2o + ala-L-glu-L <==> glu-L + ala-L | H2O + ala-L-glu-L ⇌ L-Alanine + L-Glutamate | cytoplasm | - | CAC2095 or CAC3111 | -
R0892: akg + acorn <==> glu-L + acg5sa | 2-Oxoglutarate + N-Acetylornithine ⇌ L-Glutamate + 2-Acetamido-5-oxopentanoate | cytoplasm | - | CAC2388 or CAC0368 | -
R0899: glu-L + acorn <==> orn + acglu | L-Glutamate + N-Acetylornithine ⇌ Ornithine + N-Acetyl-L-glutamate | cytoplasm | - | CAC2391 or CAC3020 | -
R0088: orn + cbp --> pi + (2) h + citr-L | Ornithine + Carbamoylphosphate → 2 H+ + Phosphate + Citrulline | cytoplasm | - | CAC0316 | -
R0345: atp + asp-L + citr-L <==> ppi + amp + argsuc | ATP + Citrulline + L-Aspartate ⇌ PPi + AMP + L-Argininosuccinate | cytoplasm | - | CAC0973 | -
R0347: argsuc <==> arg-L + fum | L-Argininosuccinate ⇌ L-Arginine + Fumarate | cytoplasm | - | CAC0974 | -
R0257: arg-L + 2-Oxo acid <==> Amino acid + 2-Oxo-5-guanidinopentanoate + h | 2-Oxo acid + L-Arginine ⇌ H+ + Amino acid + 2-Oxo-5-guanidinopentanoate | cytoplasm | - | CAC0792 | -
R0256: orn + 2-Oxo acid <==> Amino acid + 2-Oxo-5-aminovalerate + h | Ornithine + 2-Oxo acid ⇌ H+ + Amino acid + 2-Oxo-5-aminovalerate | cytoplasm | - | CAC0792 | -
R0386: h2o + arg-L <==> orn + urea | H2O + L-Arginine ⇌ Ornithine + Urea | cytoplasm | - | CAC1054 | - Closed in the default model.
R0861: orn + h --> co2 + ptrc | H+ + Ornithine → CO2 + Putrescine | cytoplasm | - | CAC2338 | -
R0937: ptrc + ametam <==> h + 5mta + spmd | Putrescine + S-Adenosylmethioninamine ⇌ H+ + Spermidine + 5-Methylthioadenosine | cytoplasm | - | CAC2602 | -
R0805: h2o + 5mta <==> ade + 5mtr | H2O + 5-Methylthioadenosine ⇌ Adenine + 5-Methylthio-D-ribose | cytoplasm | - | CAC2117 | -
R0750: pi + h + dad-2 <==> ade + 2dr1p | H+ + Phosphate + Deoxyadenosine ⇌ Adenine + deoxyribose-1-phosphate | cytoplasm | - | CAC2064 | -
R0755: pi + h + adn <==> ade + r1p | H+ + Phosphate + Adenosine ⇌ Adenine + Ribose 1-phosphate | cytoplasm | - | CAC2064 | -
R0846: prpp + ade --> ppi + amp | PRPP + Adenine → PPi + AMP | cytoplasm | - | CAC2275 | -
R0541: pi + h + Cytidine <==> csn + r1p | H+ + Phosphate + Cytidine ⇌ Cytosine + Ribose 1-phosphate | cytoplasm | - | CAC1546 | - Closed in the default model.
R1468: h2o + (1) h + csn --> nh4 + ura | H+ + H2O + Cytosine → NH3 + Uracil | cytoplasm | - | - | -
R0372: ura + r5p <==> h2o + psd5p | ribose-5-phosphate + Uracil ⇌ H2O + Pseudouridine 5'-phosphate | cytoplasm | - | CAC1015 and CAC1851 and CAC2114 and CAC2676 or CAC1805 and CAC3099 | -
R0542: pi + h + uri <==> ura + r1p | H+ + Phosphate + Uridine ⇌ Uracil + Ribose 1-phosphate | cytoplasm | - | CAC1546 | - Closed in the default model.
R0543: pi + h + duri <==> ura + 2dr1p | H+ + Phosphate + Deoxyuridine ⇌ Uracil + deoxyribose-1-phosphate | cytoplasm | - | CAC1546 or CAC2064 | -
R0801: ura + prpp --> ppi + ump | PRPP + Uracil → PPi + UMP | cytoplasm | - | CAC2113 | -
R0197: uri + dttp <==>  ump + dtdp | Uridine + TTP ⇌ UMP + dTDP | cytoplasm | - | CAC0672 | - Closed in the default model.
R0203: atp + uri <==> adp + ump | ATP + Uridine ⇌ ADP + UMP | cytoplasm | - | CAC0672 | - Closed in the default model.
R0204: itp + uri <==> idp + ump | ITP + Uridine ⇌ IDP + UMP | cytoplasm | - | CAC0672 | - Closed in the default model.
R0689: itp + Cytidine <==> cmp + idp | ITP + Cytidine ⇌ CMP + IDP | cytoplasm | - | CAC1848 | -
R0207: gtp + uri <==> gdp + ump | GTP + Uridine ⇌ GDP + UMP | cytoplasm | - | CAC0672 | - Closed in the default model.
R0625: atp + ump <==> adp + udp | ATP + UMP ⇌ ADP + UDP | cytoplasm | - | CAC1789 | -
R0693: h2o + ump --> pi + h + uri | H2O + UMP → H+ + Phosphate + Uridine | cytoplasm | - | CAC1963 or CAC0353 | - Closed in the default model.
R0190: utp + uri <==> udp  + ump | UTP + Uridine → UDP + UMP | cytoplasm | - | CAC0672 | -
R0806: uGgla + udcpp <==>  ump + uaGgla | Undecaprenylphosphate + UDPMurAc(oyl-L-Ala-D-gamma-Glu-L-Lys-D-Ala-D-Ala) ⇌ UMP + MurAc(oyl-L-Ala-D-gamma-Glu-L-Lys-D-Ala-D-Ala)-diphospho- undecaprenol | cytoplasm | - | CAC2127 | -
R0807: ugmda + udcpp <==>  ump + uagmda | Undecaprenylphosphate + UDP-N-acetylmuramoyl-L-alanyl-D-glutamyl-6-carboxy-L-lysyl-D-alanyl- D-alanine ⇌ UMP + Undecaprenyl-diphospho-N-acetylmuramoyl-L-alanyl-D-glutamyl-meso-2-6-diaminopimeloyl-D-alanyl-D-alanine | cytoplasm | - | CAC2127 | -
R0808: udcpp + uGgla <==> ump + uaGgla | Undecaprenylphosphate + UDPMurAc(oyl-L-Ala-D-gamma-Glu-L-Lys-D-Ala-D-Ala) ⇌ UMP + MurAc(oyl-L-Ala-D-gamma-Glu-L-Lys-D-Ala-D-Ala)-diphospho- undecaprenol | cytoplasm | - | CAC2127 | - Closed in the default model.
R0809: udcpp + ugmda <==> ump + uagmda | Undecaprenylphosphate + UDP-N-acetylmuramoyl-L-alanyl-D-glutamyl-6-carboxy-L-lysyl-D-alanyl- D-alanine ⇌ UMP + Undecaprenyl-diphospho-N-acetylmuramoyl-L-alanyl-D-glutamyl-meso-2-6-diaminopimeloyl-D-alanyl-D-alanine | cytoplasm | - | CAC2127 | - Closed in the default model.
R1061: uacgam + udcpp <==> ump + unaga | Undecaprenylphosphate + UDP-N-acetylglucosamine ⇌ UMP + Undecaprenyl diphospho N-acetyl-glucosamine | cytoplasm | - | CAC2875 | -
R1474: h2o + (30) udpg + (30) uacgala <==> (30) udp + (30) ump + tcam_BS | H2O + 30 UDP-glucose + 30 UDP-N-acetyl-D-galactosamine ⇌ 30 UDP + 30 UMP + tcam | cytoplasm | - | - | -
R0852: uacmam + unaga <==> udp + N-Acetyl-beta-D-mannosaminyl-1,4-N-acetyl-D- glucosaminyldiphosphoundecaprenol | UDP-N-acetyl-D-mannosamine + Undecaprenyl diphospho N-acetyl-glucosamine ⇌ UDP + N-Acetyl-beta-D-mannosaminyl-1,4-N-acetyl-D- glucosaminyldiphosphoundecaprenol | cytoplasm | - | CAC2317 | -
R1464: (45) cdpglyc + N-Acetyl-beta-D-mannosaminyl-1,4-N-acetyl-D- glucosaminyldiphosphoundecaprenol <==> (45) cmp + Prenol-45n teichoic acid | N-Acetyl-beta-D-mannosaminyl-1,4-N-acetyl-D- glucosaminyldiphosphoundecaprenol + 45 CDPglycerol ⇌ 45 CMP + Prenol-45n teichoic acid | cytoplasm | - | - | -
R1462: (45) atp + (45) ala-D + Prenol-45n teichoic acid --> (45) ppi + (45) amp + Prenol-45n teichoic acid-alanine substituted | 45 ATP + 45 D-Alanine + Prenol-45n teichoic acid → 45 PPi + 45 AMP + Prenol-45n teichoic acid-alanine substituted | cytoplasm | - | - | -
R1748: Prenol-45n teichoic acid-alanine substituted + Peptidoglycan polymer (n-1 subunits) <==> udcpp + glycerol teichoic acid (n=45), linked, D-ala substituted | Peptidoglycan polymer (n-1 subunits) + Prenol-45n teichoic acid-alanine substituted ⇌ Undecaprenylphosphate + glycerol teichoic acid (n=45), linked, D-ala substituted | cytoplasm | - | - | - Closed in the default model.
R1746: Prenol-45n teichoic acid + Peptidoglycan polymer (n-1 subunits) <==> udcpp + glycerol teichoic acid (n=45), linked, unsubstituted | Peptidoglycan polymer (n-1 subunits) + Prenol-45n teichoic acid ⇌ Undecaprenylphosphate + glycerol teichoic acid (n=45), linked, unsubstituted | cytoplasm | - | - | - Closed in the default model.
R1747: Prenol-45n teichoic acid-glucose substituted + Peptidoglycan polymer (n-1 subunits) <==> udcpp + glycerol teichoic acid (n=45), linked, glucose substituted | Peptidoglycan polymer (n-1 subunits) + Prenol-45n teichoic acid-glucose substituted ⇌ Undecaprenylphosphate + glycerol teichoic acid (n=45), linked, glucose substituted | cytoplasm | - | - | - Closed in the default model.
R1463: (45) udpg + Prenol-45n teichoic acid <==> (45) udp + Prenol-45n teichoic acid-glucose substituted | 45 UDP-glucose + Prenol-45n teichoic acid ⇌ 45 UDP + Prenol-45n teichoic acid-glucose substituted | cytoplasm | - | - | -
R0824: uacgam + uagmda <==> udp + uaagmda | UDP-N-acetylglucosamine + Undecaprenyl-diphospho-N-acetylmuramoyl-L-alanyl-D-glutamyl-meso-2-6-diaminopimeloyl-D-alanyl-D-alanine ⇌ UDP + Undecaprenyl-diphospho-N-acetylmuramoyl--N-acetylglucosamine-L-ala-D-glu-meso-2-6-diaminopimeloyl-D-ala-D-ala | cytoplasm | - | CAC2231 | - Closed in the default model.
R0826: uacgam + uagmda <==> udp + uaagmda | UDP-N-acetylglucosamine + Undecaprenyl-diphospho-N-acetylmuramoyl-L-alanyl-D-glutamyl-meso-2-6-diaminopimeloyl-D-alanyl-D-alanine ⇌ UDP + Undecaprenyl-diphospho-N-acetylmuramoyl--N-acetylglucosamine-L-ala-D-glu-meso-2-6-diaminopimeloyl-D-ala-D-ala | cytoplasm | - | CAC2231 | -
R0850: uaagmda + Peptidoglycan polymer (n-1 subunits) <==> udcpdp + Peptidoglycan polymer (n subunits) | Undecaprenyl-diphospho-N-acetylmuramoyl--N-acetylglucosamine-L-ala-D-glu-meso-2-6-diaminopimeloyl-D-ala-D-ala + Peptidoglycan polymer (n-1 subunits) ⇌ Bactoprenyl diphosphate + Peptidoglycan polymer (n subunits) | cytoplasm | - | CAC2301 or CAP0076 | -
R0318: h2o + udcpdp --> pi + h + udcpp | H2O + Bactoprenyl diphosphate → H+ + Phosphate + Undecaprenylphosphate | cytoplasm | - | CAC0963 or CAC0501 | -
R0825: uacgam + uaGgla <==> udp + uaaGgla | UDP-N-acetylglucosamine + MurAc(oyl-L-Ala-D-gamma-Glu-L-Lys-D-Ala-D-Ala)-diphospho- undecaprenol ⇌ UDP + Undecaprenyl-diphospho-N-acetylmuramoyl-(N-acetylglucosamine)-L-alanyl-gamma-D-glutamyl-L-lysyl-D-alanyl-D-alanine | cytoplasm | - | CAC2231 | -
R0193: datp + uri <==>  ump + dadp | dATP + Uridine → dADP + UMP | cytoplasm | - | CAC0672 | -
R0149: pep  + dadp --> pyr + datp | Phosphoenolpyruvate + dADP → Pyruvate + dATP | cytoplasm | - | CAC0518 and CAC1036 | -
R0884: pyr + aspsa --> (2) h2o + h + 23dhdp | Pyruvate + L-Aspartate4-semialdehyde → H+ + 2 H2O + Dihydrodipicolinate | cytoplasm | - | CAC2378 or CAC3600 | -
R0886: nadp + thdp <==> nadph + h + 23dhdp | NADP + tetrahydrodipicolinate ⇌ H+ + NADPH + Dihydrodipicolinate | cytoplasm | - | CAC2379 | -
R0986: atp + pyr + hco3 <==> adp + pi + oaa + h | Pyruvate + ATP + H2CO3 ⇌ H+ + Phosphate + ADP + Oxaloacetate | cytoplasm | - | CAC2660 | -
R0159: nadh + oaa + (1) h --> nad + mal-L | NADH + H+ + Oxaloacetate → NAD + L-Malate | cytoplasm | - | CAC0566 | - Closed in the default model.
R0546: nad + mal-L --> nadh + co2 + pyr | NAD + L-Malate → Pyruvate + NADH + CO2 | cytoplasm | - | CAC1589 | -
R1123: 2ddg6p <==> pyr + g3p | 2-Keto-3-deoxy-6-phosphogluconate ⇌ Pyruvate + Glyceraldehyde3-phosphate | cytoplasm | - | CAC2973 or CAC0394 | -
R1190: (2) pyr + h --> co2 + alac-S | 2 Pyruvate + H+ → ALCTT + CO2 | cytoplasm | - | CAC3169 and CAC3176 and CAC3652 | -
R0022: nadph + h + alac-S <==> nadp + 23dhmb | H+ + NADPH + ALCTT ⇌ NADP + 2,3-Dihydroxy-isovalerate | cytoplasm | - | CAC0091 | - Closed in the default model.
R0026: nadp + 23dhmb <==> nadph + h + 33hmeoxobut | NADP + 2,3-Dihydroxy-isovalerate ⇌ H+ + NADPH + 2-Oxo-3-hydroxyisovalerate | cytoplasm | - | CAC0091 | -
R0025: alac-S <==> 33hmeoxobut | ALCTT ⇌ 2-Oxo-3-hydroxyisovalerate | cytoplasm | - | CAC0091 | -
R1195: 23dhmb --> h2o + 3mob | 2,3-Dihydroxy-isovalerate → H2O + 3-Methyl-2-oxobutanoate | cytoplasm | - | CAC3170 and CAC3604 | -
R1084: h2o + 3mob + mlthf <==> thf + 2dhp | H2O + 5-10-Methylenetetrahydrofolate + 3-Methyl-2-oxobutanoate ⇌ Tetrahydrofolate + 2-Dehydropantoate | cytoplasm | - | CAC2914 | -
R0903: atp + glu-L + thf --> adp + pi + h + thfglu | ATP + L-Glutamate + Tetrahydrofolate → H+ + Phosphate + ADP + THF-L-glutamate | cytoplasm | - | CAC2398 | -
R1135: nadp + thf <==> nadph + h + dhf | NADP + Tetrahydrofolate ⇌ H+ + NADPH + Dihydrofolate | cytoplasm | - | CAC3004 | -
R1136: nadp + dhf <==> nadph + h + fol | NADP + Dihydrofolate ⇌ H+ + NADPH + Folate | cytoplasm | - | CAC3004 | -
R1131: (3) h + nadh + fol --> nad + thf | NADH + 3 H+ + Folate → NAD + Tetrahydrofolate | cytoplasm | - | CAC3004 | -
R1210: atp + for + thf <==> adp + pi + 10fthf | ATP + Tetrahydrofolate + Formate → Phosphate + ADP + 10-Formyltetrahydrofolate | cytoplasm | - | CAC3201 | -
R0493: 10fthf + gar <==> h + thf + fgam | GAR + 10-Formyltetrahydrofolate → H+ + Tetrahydrofolate + N-Formyl-GAR | cytoplasm | - | CAC1394 | -
R1561: nad + gly  + thf --> nadh + co2 + nh4 + mlthf | Glycine + NAD + Tetrahydrofolate → NADH + NH3 + CO2 + 5-10-Methylenetetrahydrofolate | cytoplasm | - | - | -
R0085: nad + 5mthf <==> nadh + h + mlthf | NAD + 5-Methyltetrahydrofolate ⇌ NADH + H+ + 5-10-Methylenetetrahydrofolate | cytoplasm | - | CAC0291 | -
R0086: nadp + 5mthf <==> nadph + h + mlthf | NADP + 5-Methyltetrahydrofolate ⇌ H+ + NADPH + 5-10-Methylenetetrahydrofolate | cytoplasm | - | CAC0291 | - Closed in the default model.
R0776: nadp + mlthf <==> nadph + methf | NADP + 5-10-Methylenetetrahydrofolate ⇌ NADPH + 5-10-Methenyltetrahydrofolate | cytoplasm | - | CAC2083 | -
R0779: h2o + methf <==> h + 10fthf | H2O + 5-10-Methenyltetrahydrofolate ⇌ H+ + 10-Formyltetrahydrofolate | cytoplasm | - | CAC2083 or CAC3201 | -
R0905: atp + glu-L + 10fthf --> adp + pi + h + 10-Formyl-THF-L-glutamate | ATP + L-Glutamate + 10-Formyltetrahydrofolate → H+ + Phosphate + ADP + 10-Formyl-THF-L-glutamate | cytoplasm | - | CAC2398 | -
R1727: 5fthf <==> 10fthf | 5-Formyltetrahydrofolate ⇌ 10-Formyltetrahydrofolate | cytoplasm | - | - | - Closed in the default model.
R0851: (2) h + 5-Formiminotetrahydrofolate <==> nh4 + methf | 2 H+ + 5-Formiminotetrahydrofolate ⇌ NH3 + 5-10-Methenyltetrahydrofolate | cytoplasm | - | CAC2310 | -
R1662: h + 5fthf <==> h2o + methf | H+ + 5-Formyltetrahydrofolate ⇌ H2O + 5-10-Methenyltetrahydrofolate | cytoplasm | - | - | -
R1130: mlthf + dump --> dtmp + dhf | 5-10-Methylenetetrahydrofolate + dUMP → dTMP + Dihydrofolate | cytoplasm | - | CAC3003 | -
R0697: h2o + dtmp --> pi + h + thymd | H2O + dTMP → H+ + Phosphate + Thymidine | cytoplasm | - | CAC1963 or CAC0353 | - Closed in the default model.
R1071: atp + thymd <==> adp + dtmp | ATP + Thymidine ⇌ ADP + dTMP | cytoplasm | - | CAC2887 | -
R1548: atp + dtmp <==> adp + dtdp | ATP + dTMP ⇌ ADP + dTDP | cytoplasm | - | - | -
R1547: atp + dtdp --> adp + dttp | ATP + dTDP → ADP + TTP | cytoplasm | - | - | -
R0196: dttp + Cytidine <==> cmp  + dtdp | Cytidine + TTP → CMP + dTDP | cytoplasm | - | CAC0672 | -
R0763: nad + dttp <==> nadp + dtdp | NAD + TTP → NADP + dTDP | cytoplasm | - | CAC2075 | -
R0858: g1p + dttp <==> ppi + dtdpglu | TTP + Glucose-1-phosphate ⇌ PPi + dTDPglucose | cytoplasm | - | CAC2333 | -
R0856: dtdpglu --> h2o + dtdp4d6dg | dTDPglucose → H2O + dTDP-4-oxo-6-deoxy-D-glucose | cytoplasm | - | CAC2332 and CAC2334 or CAC0794 | -
R0854: dtdp4d6dg <==> dtdp4d6dm | dTDP-4-oxo-6-deoxy-D-glucose ⇌ dTDP-4-oxo-L-rhamnose | cytoplasm | - | CAC2331 | -
R1588: nadp + dtdprmn <==> nadph + h + dtdp4d6dm | NADP + dTDP-rhamnose ⇌ H+ + NADPH + dTDP-4-oxo-L-rhamnose | cytoplasm | - | CAC2315 or CAP0122 | -